Path2Models BMID000000140534: Lipoic acid metabolism
Organism: Bacillus selenitireducens (strain ATCC 700615 / DSM 15326 / MLS10)
2 reactions and 2 genes.
The model assigns no subsystems; reactions are grouped by the KEGG pathway of their KEGG reaction, so a group may be only a fragment of its pathway. Arrows are two-way because the pipeline did not curate directions.

reaction | equation | compartment | EC | gene rule | PMID
MNXR60509_i: R07771 | AMP + a [lipoyl-carrier protein] N6-lipoyl-L-lysine <=> lipoyl-AMP(1-) + apoprotein | intracellular | 2.7.7.63 | Bsel_2402 | -
MNXR8719_i: ATP:lipoate adenylyltransferase | H(+) + lipoate + ATP <=> diphosphate(3-) + lipoyl-AMP(1-) | intracellular | 2.7.7.63 | Bsel_2402 or MetaCyc_GHLG_2472_MONOMER | -